Chlorocyclohexane and chlorobenzene degradation in Acidithiobacillus ferrivorans SS3
Subsystem of Path2Models BMID000000141132, a genome-scale metabolic model of Acidithiobacillus ferrivorans SS3. It holds 6 reactions and 2 genes.
The model assigns no subsystems; reactions are grouped by the KEGG pathway of their KEGG reaction, so a group may be only a fragment of its pathway. Arrows are two-way because the pipeline did not curate directions.

1. 4-carboxymethylenebut-2-en-4-olide lactonohydrolase (MNXR60298_i), EC 3.1.1.45
   H2O + trans-dienelactone <-> H(+) + maleylacetate  (intracellular)
   Genes: Acife_1209 or MetaCyc_GH39_1221_MONOMER

2. 4-Carboxymethylenebut-2-en-4-olide lactonohydrolase (MNXR10798_i), EC 3.1.1.45
   H2O + 4-carboxylatomethylenebut-2-en-4-olide <-> H(+) + maleylacetate  (intracellular)
   Genes: Acife_1209 or MetaCyc_GH39_1221_MONOMER

3. 4-carboxymethylenebut-2-en-4-olide lactonohydrolase (MNXR60296_i), EC 3.1.1.45
   H2O + 2,5-dichloro-trans-dienelactone <-> H(+) + 2,5-dichloro-4-oxohex-2-enedioate(2-)  (intracellular)
   Genes: Acife_1209

4. R05511 (MNXR16163_i), EC 3.1.1.45
   H2O + cis-2-chloro-4-carboxylatomethylenebut-2-en-1,4-olide <-> H(+) + 2-chloromaleylacetate  (intracellular)
   Genes: Acife_1209

5. Protoanemonin lactonohydrolase (MNXR41907_i), EC 3.1.1.45
   H2O + protoanemonin <-> H(+) + cis-Acetylacrylate  (intracellular)
   Genes: Acife_1209

6. 2,3,5-trichlorodienelactone lactonohydrolase (MNXR61046_i), EC 3.1.1.45
   H2O + 2,3,5-Trichlorodienelactone <-> H(+) + 2,3,5-trichloromaleylacetic acid  (intracellular)
   Genes: Acife_1209

Genes: Acife_1209, MetaCyc_GH39_1221_MONOMER